Lactobacillus crispatus JV-V01 (Tjmoutinho/Lactobacillus): Terpenoid backbone biosynthesis
Organism: Lactobacillus crispatus
9 reactions and 8 genes.
The model file names no subsystems; reactions are grouped by the subsystem or pathway that their identifiers have in BiGG, VMH, KEGG or MetaCyc, so a group may be only a fragment of its pathway.

reaction | equation | compartment | EC | gene rule | PMID
ATP:(R)-mevalonate 5-phosphotransferase | ATP + Mevalonic acid <=> ADP + H+ + 5-phosphomevalonate | cytosol | 2.7.1.36 | 491076_._4_._peg_._972 or 491076_._4_._peg_._1987 | -
ATP:(R)-5-phosphomevalonate phosphotransferase | ATP + H+ + 5-phosphomevalonate <=> ADP + 5-diphosphomevalonate | cytosol | 2.7.4.2 | 491076_._4_._peg_._974 | -
ATP:(R)-5-diphosphomevalonate carboxy-lyase (adding ATP; isopentenyl-diphosphate-forming) | ATP + 5-diphosphomevalonate => ADP + Phosphate + CO2 + Isopentenyldiphosphate | cytosol | 4.1.1.33 | 491076_._4_._peg_._973 | -
Isopentenyl-diphosphate delta3-delta2-isomerase | Isopentenyldiphosphate <=> DMAPP | cytosol | 5.3.3.2 | 491076_._4_._peg_._975 | -
Dimethylallyl-diphosphate:isopentenyl-diphosphate | Isopentenyldiphosphate + DMAPP => PPi + H+ + Geranyldiphosphate | cytosol | 2.5.1.1 | 491076_._4_._peg_._926 | -
Geranyl-diphosphate:isopentenyl-diphosphate geranyltrans-transferase | Isopentenyldiphosphate + Geranyldiphosphate => PPi + H+ + Farnesyldiphosphate | cytosol | 2.5.1.10 | 491076_._4_._peg_._926 or 491076_._4_._peg_._926 | -
Undecaprenyl diphosphate synthase | 8 Isopentenyldiphosphate + Farnesyldiphosphate <=> 8 PPi + 8 H+ + Bactoprenyl diphosphate | cytosol | 2.5.1.31 | 491076_._4_._peg_._864 | -
(2E,6E)-farnesyl-diphosphate:isopentenyl-diphosphate farnesyltranstransferase (adding 3 isopentenyl units) | 3 Isopentenyldiphosphate + Farnesyldiphosphate => 3 PPi + 3 H+ + all-trans-Hexaprenyl diphosphate | cytosol | 2.5.1.83 | - | -
(R)-Mevalonate:NAD+ oxidoreductase (CoA-acetylating) | 2 NAD + CoA + Mevalonic acid <=> 2 NADH + 2 H+ + HMG-CoA | cytosol | 1.1.1.88 | 491076_._4_._peg_._446 | -